One subsystem of The Consensus Genome-Scale Metabolic Model of Yeast (hongzhonglu/digital_cell_course), a genome-scale metabolic model of Saccharomyces cerevisiae S288C: 18 reactions and 20 genes.

reaction | equation | compartment | EC | gene rule | PMID
alcohol acyltransferase (hexanoyl-CoA) | ethanol + hexanoyl-CoA ⇌ CoA + ethyl hexanoate | mitochondrion | 2.3.1.84 | EHT1 or EEB1 | -
alcohol acyltransferase (octanoyl-CoA) | ethanol + octanoyl-CoA ⇌ CoA + ethyl octanoate | mitochondrion | 2.3.1.84 | EHT1 or EEB1 | -
alcohol acyltransferase (butyryl-CoA) | ethanol + butanoyl-CoA ⇌ CoA + ethyl butanoate | mitochondrion | 2.3.1.84 | EHT1 or EEB1 | -
alcohol acyltransferase (decanoyl-CoA) | ethanol + decanoyl-CoA ⇌ CoA + ethyl decanoate | mitochondrion | 2.3.1.84 | EHT1 or EEB1 | -
pyruvate decarboxylase (aldedyde-forming) | 2-oxobutanoate + H+ → CO2 + propanal | cytoplasm | 4.1.1.1 | PDC6 or PDC1 or PDC5 | -
aldehyde dehydrogenase (1-propanol, NAD) | H+ + NADH + propanal → NAD + propanol | cytoplasm | 1.1.1.-, 1.1.1.1, 1.1.1.284 | ADH5 or SFA1 or ADH1 | -
aldehyde dehydrogenase (1-propanol, NADP) | H+ + NADPH + propanal → NADP(+) + propanol | cytoplasm | 1.1.1.-, 1.1.1.2 | ADH7 or YPR1 or ADH6 | -
aldehyde dehydrogenase | H2O + NAD + propanal ⇌ H+ + NADH + propionate | cytoplasm | 1.2.1.5 | ALD2 or ALD3 or ALD4 | -
2-oxo acid decarboxylase | 4-methylthio-2-oxobutanoate + H+ ⇌ CO2 + methional | cytoplasm | 4.1.1.1 | ARO9 | -
aldehyde dehydrogenase (methionol, NAD) | H+ + NADH + methional → NAD + methionol | cytoplasm | 1.1.1.-, 1.1.1.1, 1.1.1.284 | ADH5 or SFA1 or ADH1 | -
aldehyde dehydrogenase (methionol, NADP) | H+ + NADPH + methional → NADP(+) + methionol | cytoplasm | 1.1.1.-, 1.1.1.2 | ADH7 or YPR1 or ADH6 | -
pyruvate decarboxylase (hydroxy-phenyl) | 3-(4-hydroxyphenyl)pyruvate + H+ → CO2 + (4-hydroxyphenyl)acetaldehyde | cytoplasm | 4.1.1.1 | PDC6 or PDC1 or PDC5 | -
aldehyde dehydrogenase (tyrosol, NAD) | H+ + NADH + (4-hydroxyphenyl)acetaldehyde → NAD + tyrosol | cytoplasm | 1.1.1.-, 1.1.1.1, 1.1.1.284 | ADH5 or SFA1 or ADH1 | -
aldehyde dehydrogenase (tyrosol, NADP) | H+ + NADPH + (4-hydroxyphenyl)acetaldehyde → NADP(+) + tyrosol | cytoplasm | 1.1.1.-, 1.1.1.2 | ADH7 or YPR1 or ADH6 | -
short-chain-fatty-acid-CoA ligase (propionate) | ATP + CoA + propionate ⇌ AMP + diphosphate + propionyl-CoA | peroxisome | 6.2.1.3 | FAA1 or FAA2 or FAA3 or FAA4 | -
alcohol acyltransferase (propionyl-CoA) | ethanol + propionyl-CoA ⇌ CoA + ethyl propionate | mitochondrion | 2.3.1.84 | EHT1 or EEB1 | -
isobutyraldehyde dehydrogenase, c | H2O + isobutyraldehyde + NAD ⇌ 2 H+ + NADH + isobutyrate | cytoplasm | 1.2.1.3 | ALD4 or ALD6 | -
2-methylbutanal dehydrogenase, c | 2-methylbutanal + H2O + NAD ⇌ 2 H+ + NADH + 2-methylbutyrate | cytoplasm | 1.2.1.3 | ALD4 or ALD6 | -

Subsystem: Fatty acid ester pathway